Tyrosine metabolism in Chlamydomonas reinhardtii
Subsystem of Chlamydomonas reinhardtii strain CC-503_GCF_000002595.2.seed (wupeng1998/PEAR), a genome-scale metabolic model of Chlamydomonas reinhardtii. It holds 5 reactions and 5 genes.
The model file names no subsystems; reactions are grouped by the subsystem or pathway that their identifiers have in BiGG, VMH, KEGG or MetaCyc, so a group may be only a fragment of its pathway.

reaction | equation | compartment | EC | gene rule | PMID
Homogentisate:oxygen 1,2-oxidoreductase (decyclizing) | O2 + Homogentisate -> H+ + 4-Maleylacetoacetate | cytosol | 1.13.11.5 | XP_042927061.1 | -
4-fumarylacetoacetate fumarylhydrolase | H+ + Fumarate + Acetoacetate <-> H2O + Fumarylacetoacetate | cytosol | 3.7.1.2 | XP_042914916.1 | -
L-tyrosine carboxy-lyase (tyramine-forming) | H+ + L-Tyrosine -> CO2 + Tyramine | cytosol | 4.1.1.25, 4.1.1.28 | XP_042928513.1 | -
Tyramine:oxygen oxidoreductase(deaminating)(flavin-containing) | H2O + O2 + Tyramine -> NH3 + H2O2 + 4-Hydroxyphenylacetaldehyde | cytosol | 1.4.3.21, 1.4.3.4, 1.4.3.6 | XP_042927993.1 or XP_042921427.1 | -
3,4-Dihydroxy-L-phenylalanine carboxy-lyase | H+ + L-Dopa -> CO2 + Dopamine | cytosol | 4.1.1.25, 4.1.1.28 | XP_042928513.1 | -

Genes: XP_042927061.1, XP_042927993.1, XP_042921427.1, XP_042914916.1, XP_042928513.1